ModelinRefCondition_btocophe_c (bgoli/cbmpy-dev): Transport, Outer Membrane Porin
Organism: an organism or community that the file does not name
44 reactions.
The model file names no subsystems; reactions are grouped by the subsystem or pathway that their identifiers have in BiGG, VMH, KEGG or MetaCyc, so a group may be only a fragment of its pathway.

- Calcium [extracellular space] <-> Calcium [periplasm]. calcium (Ca+2) transport via diffusion (extracellular to periplasm) (EC 3.6.3.8), no gene assigned.
- L-Glutamate [extracellular space] <-> L-Glutamate [periplasm]. L-glutamate transport via diffusion (extracellular to periplasm), no gene assigned.
- Glycine [extracellular space] <-> Glycine [periplasm]. Glycine transport via diffusion (extracellular to periplasm), no gene assigned.
- L-Glutamine [extracellular space] <-> L-Glutamine [periplasm]. L-glutamine transport via diffusion (extracellular to periplasm), no gene assigned.
- Fe2+ [extracellular space] <-> Fe2+ [periplasm]. iron (II) transport via diffusion (extracellular to periplasm), no gene assigned.
- Molybdate [extracellular space] <-> Molybdate [periplasm]. molybdate transport via diffusion (extracellular to periplasm), no gene assigned.
- H2O [extracellular space] <-> H2O [periplasm]. H2O transport via diffusion (extracellular to periplasm), no gene assigned.
- H+ [extracellular space] <-> H+ [periplasm]. proton transport via diffusion (extracellular to periplasm), no gene assigned.
- L-Malate [extracellular space] <-> L-Malate [periplasm]. Malate transport via diffusion (extracellular to periplasm), no gene assigned.
- Pyruvate [extracellular space] <-> Pyruvate [periplasm]. pyruvate transport via diffusion (extracellular to periplasm), no gene assigned.
- 2-Oxoglutarate [extracellular space] <-> 2-Oxoglutarate [periplasm]. alpha-ketoglutarate transport via diffusion (extracellular to periplasm), no gene assigned.
- H2 [extracellular space] <-> H2 [periplasm]. hydrogen transport, no gene assigned.
- Sucrose [extracellular space] <-> Sucrose [periplasm]. sucrose transport transport via diffusion (extracellular to periplasm), no gene assigned.
- D-Glucose [extracellular space] <-> D-Glucose [periplasm]. glucose transport via diffusion (extracellular to periplasm), no gene assigned.
- L-Leucine [extracellular space] <-> L-Leucine [periplasm]. L-leucine transport via diffusion (extracellular to periplasm), no gene assigned.
- Cu2+ [extracellular space] <-> Cu2+ [periplasm]. copper (Cu+2) transport via diffusion (extracellular to periplasm), no gene assigned.
- L-Alanine [extracellular space] <-> L-Alanine [periplasm]. L-alanine transport via diffusion (extracellular to periplasm), no gene assigned.
- Ammonium [extracellular space] <-> Ammonium [periplasm]. ammonia transport via diffusion (extracellular to periplasm), no gene assigned.
- L-Arginine [extracellular space] <-> L-Arginine [periplasm]. L-arginine transport via diffusion (extracellular to periplasm), no gene assigned.
- Sulfate [extracellular space] <-> Sulfate [periplasm]. sulfate transport via diffusion (extracellular to periplasm), no gene assigned.
- Spermidine [extracellular space] <-> Spermidine [periplasm]. spermidine transport via diffusion (extracellular to periplasm), no gene assigned.
- L-Proline [extracellular space] <-> L-Proline [periplasm]. L-proline transport via diffusion (extracellular to periplasm), no gene assigned.
- Putrescine [extracellular space] <-> Putrescine [periplasm]. putrescine transport via diffusion (extracellular to periplasm), no gene assigned.
- Ethanol [extracellular space] <-> Ethanol [periplasm]. Ethanol transport via diffusion (extracellular to periplasm), no gene assigned.
- L-Histidine [extracellular space] <-> L-Histidine [periplasm]. L-histidine transport via diffusion (extracellular to periplasm), no gene assigned.
- O2 [extracellular space] <-> O2 [periplasm]. oxygen transport via diffusion (extracellular to periplasm), no gene assigned.
- Fe3+ [extracellular space] <-> Fe3+ [periplasm]. iron (III) transport via diffusion (extracellular to periplasm), no gene assigned.
- Acetate [extracellular space] <-> Acetate [periplasm]. acetate transport via diffusion (extracellular to periplasm), no gene assigned.
- Mn2+ [extracellular space] <-> Mn2+ [periplasm]. Manganese (Mn+2) transport via diffusion (extracellular to periplasm), no gene assigned.
- Sodium [extracellular space] <-> Sodium [periplasm]. sodium transport via diffusion (extracellular to periplasm), no gene assigned.
- L-Lysine [extracellular space] <-> L-Lysine [periplasm]. L-lysine transport via diffusion (extracellular to periplasm), no gene assigned.
- Urea [extracellular space] <-> Urea [periplasm]. Urea transport via diffusion (extracellular to periplasm), no gene assigned.
- Nitrate [extracellular space] <-> Nitrate [periplasm]. nitrate transport via diffusion (extracellular to periplasm), no gene assigned.
- Fumarate [extracellular space] <-> Fumarate [periplasm]. fumarate transport via diffusion (extracellular to periplasm), no gene assigned.
- D-Fructose [extracellular space] <-> D-Fructose [periplasm]. D-fructose transport via diffusion (extracellular to periplasm), no gene assigned.
- Co2+ [extracellular space] <-> Co2+ [periplasm]. cobalt (Co+2) transport via diffusion (extracellular to periplasm), no gene assigned.
- Succinate [extracellular space] <-> Succinate [periplasm]. succinate transport via diffusion (extracellular to periplasm), no gene assigned.
- Cyanate [extracellular space] <-> Cyanate [periplasm]. Cyanate transport via diffusion (extracellular to periplasm), no gene assigned.
- Phosphate [extracellular space] <-> Phosphate [periplasm]. phosphate transport via diffusion (extracellular to periplasm), no gene assigned.
- Citrate [extracellular space] <-> Citrate [periplasm]. citrate transport via diffusion (extracellular to periplasm), no gene assigned.
- L-Serine [extracellular space] <-> L-Serine [periplasm]. L-serine transport via diffusion (extracellular to periplasm), no gene assigned.
- CO2 [extracellular space] <-> CO2 [periplasm]. CO2 transport via diffusion (extracellular to periplasm), no gene assigned.
- Zinc [extracellular space] <-> Zinc [periplasm]. zinc (Zn+2) transport via diffusion (extracellular to periplasm), no gene assigned.
- magnesium [extracellular space] <-> magnesium [periplasm]. magnesium (Mg+2) transport via diffusion (extracellular to periplasm), no gene assigned.